. (ModelSEED/MicrobiomeNotebooks): Streptomycin biosynthesis
Organism: Holdemanella biformis DSM 3989
5 reactions and 6 genes.
The model file names no subsystems; reactions are grouped by the subsystem or pathway that their identifiers have in BiGG, VMH, KEGG or MetaCyc, so a group may be only a fragment of its pathway.

- Glucose-1-phosphate + TTP → PPi + dTDPglucose in the cytosol. dTTP:alpha-D-glucose-1-phosphate thymidylyltransferase (EC 2.7.7.24), encoded by KJCAKO_02795.
- dTDPglucose → H2O + dTDP-4-oxo-6-deoxy-D-glucose in the cytosol. dTDPglucose 4,6-hydro-lyase (EC 4.2.1.46), encoded by KJCAKO_02805.
- dTDP-4-oxo-6-deoxy-D-glucose ⇌ dTDP-4-oxo-L-rhamnose in the cytosol. dTDP-4-dehydro-6-deoxy-D-glucose 3,5-epimerase (EC 5.1.3.13), encoded by KJCAKO_02800.
- NADP + dTDP-rhamnose ⇌ NADPH + H+ + dTDP-4-oxo-L-rhamnose in the cytosol. dTDP-6-deoxy-L-mannose:NADP+ 4-oxidoreductase (EC 1.1.1.133), encoded by KJCAKO_02810 or KJCAKO_06040.
- ATP + D-Glucose ⇌ ADP + H+ + D-glucose-6-phosphate in the cytosol. ATP:D-glucose 6-phosphotransferase (EC 2.7.1.1, 2.7.1.2), encoded by KJCAKO_03965.

Genes: KJCAKO_02800, KJCAKO_02805, KJCAKO_02795, KJCAKO_03965, KJCAKO_02810, KJCAKO_06040